Path2Models BMID000000142660: Zeatin biosynthesis
Organism: Paenibacillus polymyxa M1
1 reaction and 1 gene.
The model assigns no subsystems; reactions are grouped by the KEGG pathway of their KEGG reaction, so a group may be only a fragment of its pathway. Arrows are two-way because the pipeline did not curate directions.

1. delta2-isopentenyl-diphosphate:tRNA isopentenyltransferase (MNXR59223_i), EC 2.5.1.75, 2.5.1.8
   Dimethylallyl diphosphate + polynucleotide ⇌ diphosphate(3-) + tRNA containing 6-isopentenyladenosine  (intracellular)
   Genes: PPM_2810
   KEGG R01122